Cardiolipin Biosynthesis CL(18:1(9Z)/18:1(11Z)/18:2(9Z,12Z)/20:0) (SMP0081584, PW082600)

Organism: Arabidopsis thaliana
Category: Metabolite Pathway / Metabolic

Description:
Cardiolipin (CL) is an important component of the inner mitochondrial membrane, and it is essential for the optimal function of numerous enzymes that are involved in mitochondrial energy metabolism (Wikipedia). Cardiolipin biosynthesis occurs mainly in the mitochondria. All membrane-localized enzymes are coloured dark green in the image. First, dihydroxyacetone phosphate (or glycerone phosphate) from glycolysis is used by the chloroplastic enzyme glycerol-3-phosphate dehydrogenase [NAD(+)] to synthesize sn-glycerol 3-phosphate. Second, the mitochondrial enzyme glycerol-3-phosphate acyltransferase esterifies an acyl-group to the sn-1 position of sn-glycerol 3-phosphate to form 1-acyl-sn-glycerol 3-phosphate (lysophosphatidic acid or LPA). Third, the enzyme 1-acyl-sn-glycerol-3-phosphate acyltransferase converts LPA into phosphatidic acid (PA or 1,2-diacyl-sn-glycerol 3-phosphate) by esterifying an acyl-group to the sn-2 position of the glycerol backbone. PA is then transferred to the inner mitochondrial membrane to continue cardiolipin synthesis. Fourth, magnesium-dependent phosphatidate cytidylyltransferase catalyzes the conversion of PA into CDP-diacylglycerol. Fifth, CDP-diacylglycerol--glycerol-3-phosphate 3-phosphatidyltransferase synthesizes phosphatidylglycerophosphate (PGP). Sixth, phosphatidylglycerophosphatase and protein-tyrosine phosphatase dephosphorylates PGP to form phosphatidylglycerol (PG). Last, cardiolipin synthase catalyzes the synthesis of cardiolipin by transferring a phosphatidyl group from a second CDP-diacylglycerol to PG. It requires a divalent metal cation cofactor.

Steps:
1. NADH + Dihydroxyacetone phosphate + Hydrogen Ion => NAD + Glycerol 3-phosphate; catalysed by Glycerol-3-phosphate dehydrogenase [NAD(+)], chloroplastic (DHAPRD)
2. Oleoyl-CoA + Glycerol 3-phosphate => Coenzyme A + LPA(18:1(9Z)/0:0); catalysed by glycerol-3-phosphate acyltransferase 1 (GPAT1)
3. LPA(18:1(9Z)/0:0) + cis-Vaccenoyl-CoA => Coenzyme A + PA(18:1(9Z)/18:1(11Z)); catalysed by 1-acyl-sn-glycerol-3-phosphate acyltransferase 3 (LPAT3)
4. Transport: PA(18:1(9Z)/18:1(11Z)) [Mitochondrial Outer Membrane] => PA(18:1(9Z)/18:1(11Z)) [Mitochondrial Inner Membrane]
5. Cytidine triphosphate + PA(18:1(9Z)/18:1(11Z)) => CDP-DG(18:1(9Z)/18:1(11Z)) + Pyrophosphate; catalysed by Phosphatidate cytidylyltransferase 1 (CDS1); EC 2.7.7.41
6. CDP-DG(18:1(9Z)/18:1(11Z)) + Glycerol 3-phosphate => Cytidine monophosphate + PGP(18:1(9Z)/18:1(11Z)); catalysed by CDP-diacylglycerol--glycerol-3-phosphate 3-phosphatidyltransferase 1, chloroplastic (PGP1); EC 2.7.8.5
7. Water + PGP(18:1(9Z)/18:1(11Z)) => PG(18:1(9Z)/18:1(11Z)) + Phosphate; catalysed by Putative dual specificity protein phosphatase DSP8 (AT2G35680)
8. PG(18:1(9Z)/18:1(11Z)) + CDP-DG(18:2(9Z,12Z)/20:0) => Cytidine monophosphate + CL(18:1(9Z)/18:1(11Z)/18:2(9Z,12Z)/20:0); catalysed by Cardiolipin synthase (CMP-forming), mitochondrial (CLS)

Linked pathways:
Glycolysis via Dihydroxyacetone phosphate

Proteins:
Cardiolipin synthase (CMP-forming), mitochondrial (CLS, Q93YW7); Phosphatidate cytidylyltransferase 1 (CDS1, O04928); 1-acyl-sn-glycerol-3-phosphate acyltransferase 3 (LPAT3, Q9SYC8); Putative dual specificity protein phosphatase DSP8 (AT2G35680, Q9ZQP1); glycerol-3-phosphate acyltransferase 1 (GPAT1, Q9SHJ5); CDP-diacylglycerol--glycerol-3-phosphate 3-phosphatidyltransferase 1, chloroplastic (PGP1, O80952); Glycerol-3-phosphate dehydrogenase [NAD(+)] 1, chloroplastic (DHAPRD, Q9SCX9)

Metabolites:
CDP-DG(18:1(9Z)/18:1(11Z)); CDP-DG(18:2(9Z,12Z)/20:0); CL(18:1(9Z)/18:1(11Z)/18:2(9Z,12Z)/20:0); Coenzyme A; Cytidine monophosphate; Cytidine triphosphate; Dihydroxyacetone phosphate; Glycerol 3-phosphate; Hydrogen Ion; LPA(18:1(9Z)/0:0); NAD; NADH; Oleoyl-CoA; PA(18:1(9Z)/18:1(11Z)); PG(18:1(9Z)/18:1(11Z)); PGP(18:1(9Z)/18:1(11Z)); Phosphate; Pyrophosphate; Water; cis-Vaccenoyl-CoA

References:
PMID 22409430, PMID 22303259, PMID 9628582, PMID 27862469, PMID 14593172, PMID 12897259, PMID 11130712, PMID 14993207, PMID 9085581, PMID 12068104, PMID 10617197